Lactobacillus delbrueckii subsp. bulgaricus strain ND04 (Tjmoutinho/Lactobacillus): Alanine, aspartate and glutamate metabolism
Organism: Lactobacillus delbrueckii subsp. bulgaricus
9 reactions and 7 genes.
The model file names no subsystems; reactions are grouped by the subsystem or pathway that their identifiers have in BiGG, VMH, KEGG or MetaCyc, so a group may be only a fragment of its pathway.

1. 2-(Nomega-L-arginino)succinate arginine-lyase (fumarate-forming) (rxn00802_c), EC 4.3.2.1
   L-Argininosuccinate ⇌ L-Arginine + Fumarate  (cytosol)
   Genes: 1585_._25_._peg_._253

2. L-Aspartate ammonia-lyase (rxn00347_c), EC 3.5.1.38, 4.3.1.1
   L-Aspartate ⇌ NH3 + Fumarate  (cytosol)
   Genes: 1585_._25_._peg_._1435

3. N-Acetyl-L-aspartate amidohydrolase (rxn00345_c), EC 3.5.1.15
   H2O + N-Acetyl-L-aspartate ⇌ Acetate + L-Aspartate  (cytosol)
   Genes: 1585_._25_._peg_._763

4. L-aspartate:L-glutamine amido-ligase (AMP-forming) (rxn00416_c), EC 6.3.5.4
   H2O + ATP + L-Aspartate + L-Glutamine → PPi + AMP + L-Glutamate + 2 H+ + L-Asparagine  (cytosol)
   Genes: 1585_._25_._peg_._202

5. L-Glutamate:ammonia ligase (ADP-forming) (rxn00187_c), EC 6.3.1.2
   ATP + NH3 + L-Glutamate → ADP + Phosphate + L-Glutamine + H+  (cytosol)
   Genes: 1585_._25_._peg_._1671

6. L-Aspartate:2-oxoglutarate aminotransferase (rxn00260_c), EC 2.6.1.1
   L-Glutamate + Oxaloacetate → 2-Oxoglutarate + L-Aspartate  (cytosol)

7. L-Aspartate:ammonia ligase (AMP-forming) (rxn00340_c), EC 6.3.1.1, 6.3.5.4
   ATP + NH3 + L-Aspartate → PPi + AMP + 2 H+ + L-Asparagine  (cytosol)
   Genes: 1585_._25_._peg_._1939

8. L-Glutamate:NADP+ oxidoreductase (transaminating) (rxn00085_c), EC 1.4.1.13
   NADP + 2 L-Glutamate → NADPH + 2-Oxoglutarate + L-Glutamine + H+  (cytosol)

9. Carbon-dioxide:ammonia ligase (ADP-forming,carbamate-phosphorylating) (rxn00113_c), EC 6.3.4.16, 6.3.4.16-
   H2O + 2 ATP + CO2 + NH3 ⇌ 2 ADP + Phosphate + 3 H+ + Carbamoylphosphate  (cytosol)
   Genes: 1585_._25_._peg_._734

Genes: 1585_._25_._peg_._202, 1585_._25_._peg_._253, 1585_._25_._peg_._763, 1585_._25_._peg_._1939, 1585_._25_._peg_._1671, 1585_._25_._peg_._734, 1585_._25_._peg_._1435